Canto-Encalada2022-FBA of simultaneous degradation of ammonia and pollutants (sys-bio/antimony): Alanine and Aspartate Metabolism
Organism: Nitrosomonas europaea
5 reactions and 6 genes.
The model file names no subsystems; reactions are grouped by the subsystem or pathway that their identifiers have in BiGG, VMH, KEGG or MetaCyc, so a group may be only a fragment of its pathway.

1. Alanine racemase, EC 5.1.1.1
   L-Alanine <=> D-Alanine  (cytosol)
   Genes: ALW85_RS07420
   Rhea 20249, 20250; KEGG R00401; MetaNetX MNXR95693

2. L-alanine transaminase, EC 2.6.1.2
   2-Oxoglutarate + L-Alanine <=> L-Glutamate + Pyruvate  (cytosol)
   Genes: ALW85_RS12345
   Rhea 19453, 19454; KEGG R00258; MetaNetX MNXR95698

3. Aspartate transaminase, EC 2.6.1.1
   2-Oxoglutarate + L-Aspartate <=> L-Glutamate + Oxaloacetate  (cytosol)
   Genes: ALW85_RS04105
   Rhea 21824, 21825; KEGG R00355; MetaNetX MNXR96079

4. Asparagine synthase (glutamine-hydrolysing), EC 6.3.5.4
   L-Aspartate + ATP + L-Glutamine + H2O => AMP + L-Asparagine + L-Glutamate + H+ + Diphosphate  (cytosol)
   Genes: ALW85_RS09355 and ALW85_RS05850
   Rhea 12228, 12229; KEGG R00578; MetaNetX MNXR96059

5. L-aspartase, EC 4.3.1.1
   L-Aspartate => Fumarate + Ammonium  (cytosol)
   Genes: ALW85_RS11935
   Rhea 16601, 16602; KEGG R00490; MetaNetX MNXR96099

Genes: ALW85_RS07420, ALW85_RS12345, ALW85_RS09355, ALW85_RS05850, ALW85_RS11935, ALW85_RS04105